SRR9220250.asm1 (Gibbons-Lab/2021_microbiome_course_data): Threonine and Lysine Metabolism
Organism: an organism or community that the file does not name
16 reactions and 21 genes.
The model file names no subsystems; reactions are grouped by the subsystem or pathway that their identifiers have in BiGG, VMH, KEGG or MetaCyc, so a group may be only a fragment of its pathway.

1. Aspartate kinase (ASPK), EC 2.7.2.4
   L-Aspartate + ATP <-> 4-Phospho-L-aspartate + ADP  (cytosol)
   Genes: k141_27_11 or k141_60_64 or k141_64_1 or k141_83_41

2. Aspartate-semialdehyde dehydrogenase (ASAD), EC 1.2.1.11
   L-Aspartate 4-semialdehyde + NADP+ + Phosphate <-> 4-Phospho-L-aspartate + H+ + NADPH  (cytosol)
   Genes: k141_60_62

3. L-allo-threonine dehydrogenase (ATHRDHr), EC 1.1.1.381
   L-Allo-threonine + NADP+ <-> L-2-Amino-3-oxobutanoate + H+ + NADPH  (cytosol)

4. Homoserine dehydrogenase (NADPH) (HSDy), EC 1.1.1.3
   L-Homoserine + NADP+ <-> L-Aspartate 4-semialdehyde + H+ + NADPH  (cytosol)
   Genes: k141_27_11 or k141_60_64

5. Dihydrodipicolinate synthase (DHDPS)
   L-Aspartate 4-semialdehyde + Pyruvate -> 2,3-Dihydrodipicolinate + 2 H2O + H+  (cytosol)
   Genes: k141_83_22

6. Dihydrodipicolinate reductase (NADPH) (DHDPRy), EC 1.3.1.26
   2,3-Dihydrodipicolinate + H+ + NADPH -> NADP+ + 2,3,4,5-Tetrahydrodipicolinate  (cytosol)
   Genes: k141_83_23

7. Tetrahydrodipicolinate succinylase (THDPS), EC 2.3.1.117
   H2O + Succinyl-CoA + 2,3,4,5-Tetrahydrodipicolinate -> CoA + N-Succinyl-2-L-amino-6-oxoheptanedioate  (cytosol)
   Genes: k141_68_62 or k141_90_87

8. Succinyldiaminopimelate transaminase (SDPTA), EC 2.6.1.17
   2-Oxoglutarate + N-Succinyl-LL-2,6-diaminoheptanedioate <-> L-Glutamate + N-Succinyl-2-L-amino-6-oxoheptanedioate  (cytosol)
   Genes: k141_17_29 or k141_1_46 or k141_89_21 or k141_90_68

9. Homoserine kinase (HSK), EC 2.7.1.39
   ATP + L-Homoserine -> ADP + H+ + O-Phospho-L-homoserine  (cytosol)
   Genes: k141_27_12

10. Threonine synthase (THRS), EC 4.2.3.1
   H2O + O-Phospho-L-homoserine -> Phosphate + L-Threonine  (cytosol)
   Genes: k141_90_38

11. Threonine aldolase (THRA), EC 4.1.2.48, 4.1.2.5
   L-Threonine -> Acetaldehyde + Glycine  (cytosol)
   Genes: k141_90_108 or k141_90_37

12. Succinyl-diaminopimelate desuccinylase (SDPDS), EC 3.5.1.18
   H2O + N-Succinyl-LL-2,6-diaminoheptanedioate -> LL-2,6-Diaminoheptanedioate + Succinate  (cytosol)
   Genes: k141_27_19

13. Diaminopimelate epimerase (DAPE), EC 5.1.1.7
   LL-2,6-Diaminoheptanedioate <-> Meso-2,6-Diaminoheptanedioate  (cytosol)
   Genes: k141_73_43

14. Diaminopimelate decarboxylase (DAPDC), EC 4.1.1.20
   Meso-2,6-Diaminoheptanedioate + H+ -> CO2 + L-Lysine  (cytosol)
   Genes: k141_27_10

15. Lysine decarboxylase (LYSDC), EC 4.1.1.18
   H+ + L-Lysine -> 1,5-Diaminopentane + CO2  (cytosol)
   Genes: k141_46_25

16. L-allo-Threonine Aldolase (THRA2)
   L-Allo-threonine -> Acetaldehyde + Glycine  (cytosol)
   Genes: k141_90_37

Genes: k141_60_62, k141_27_11, k141_60_64, k141_64_1, k141_83_41, k141_27_10, k141_73_43, k141_83_23, k141_83_22, k141_27_12, k141_46_25, k141_27_19, k141_17_29, k141_1_46, k141_89_21, k141_90_68, k141_68_62, k141_90_87, k141_90_108, k141_90_37, k141_90_38